One subsystem of 469616.30 (emmamglass/PATHGENN), a genome-scale metabolic model of Fusobacterium mortiferum ATCC 9817: 34 reactions and 15 genes.
The model file names no subsystems; reactions are grouped by the subsystem or pathway that their identifiers have in BiGG, VMH, KEGG or MetaCyc, so a group may be only a fragment of its pathway.
The model names genes by KEGG entries, such as fmo:C4N19_11825. These are probably homologs, not this organism's own genes.

1. Acyl-Coenzyme A Ligase, EC 6.2.1.3
   Palmitate + ATP + CoA -> PPi + AMP + H+ + Palmitoyl-CoA  (cytosol)
   Genes: fmo:C4N19_11825 or bgm:CAL15_20670 or fmo:C4N19_11830

2. Fatty-Acid Synthase, EC 2.3.1.85, 2.3.1.86, 4.2.1.58
   (R)-3-Hydroxyoctanoyl-[acyl-carrier protein] <-> (2E)-Octenoyl-[acp] + H2O  (cytosol)
   Genes: fmo:C4N19_12510

3. Trans Oct-2-Enoyl-[Acp] Reductase, EC 1.3.1.9, 2.3.1.86
   Octanoyl-ACP + NAD <-> NADH + H+ + (2E)-Octenoyl-[acp]  (cytosol)
   Genes: fmo:C4N19_06375

4. Fatty-Acid Synthase, EC 2.3.1.85, 2.3.1.86, 4.2.1.58
   D-3-Hydroxyhexanoyl-[acp] <-> (2E)-Hexenoyl-[acp] + H2O  (cytosol)
   Genes: fmo:C4N19_12510

5. Trans Hex-2-Enoyl-[Acp]-Reductase, EC 1.3.1.9, 2.3.1.86
   Hexanoyl-ACP + NAD <-> NADH + H+ + (2E)-Hexenoyl-[acp]  (cytosol)
   Genes: fmo:C4N19_06375

6. Fatty-Acid Synthase, EC 2.3.1.85, 2.3.1.86, 4.2.1.58
   (R)-3-Hydroxydecanoyl-[acyl-carrier protein] <-> (2E)-Decenoyl-[acp] + H2O + H+  (cytosol)
   Genes: fmo:C4N19_12510

7. 2enoyl-acp reductase (c10:0), EC 1.3.1.9, 2.3.1.86
   Decanoyl-ACP + NAD <-> NADH + 2 H+ + (2E)-Decenoyl-[acp]  (cytosol)
   Genes: fmo:C4N19_06375

8. decenoyl-[acyl-carrier-protein] delta2-trans-delta3-cis-isomerase, EC 5.3.3.14
   (2E)-Decenoyl-[acp] <-> cis-3-Decenoyl-[acyl-carrier protein]  (cytosol)
   Genes: fmo:C4N19_04935

9. Crotonoyl-[Acyl-Carrier-Protein] Hydratase, EC 4.2.1.58
   (R)-3-Hydroxybutanoyl-[acyl-carrier protein] <-> But-2-enoyl-[acyl-carrier protein] + H2O  (cytosol)
   Genes: fmo:C4N19_12510

10. 2enoyl-acp reductase (c4:0), EC 1.3.1.9, 2.3.1.86
   Butyryl-ACP + NAD <-> NADH + 2 H+ + But-2-enoyl-[acyl-carrier protein]  (cytosol)
   Genes: fmo:C4N19_06375

11. Fatty-Acid Synthase, EC 2.3.1.85, 2.3.1.86, 4.2.1.58
   D-3-Hydroxydodecanoyl-[acp] <-> (2E)-Dodecenoyl-[acp] + H2O  (cytosol)
   Genes: fmo:C4N19_12510

12. Trans Dodec-2-Enoyl-[Acp] Reductase, EC 1.3.1.9, 2.3.1.86
   Dodecanoyl-ACP + NAD <-> NADH + 2 H+ + (2E)-Dodecenoyl-[acp]  (cytosol)
   Genes: fmo:C4N19_06375

13. Fatty-Acid Synthase, EC 2.3.1.85, 2.3.1.86, 4.2.1.59
   HMA <-> (2E)-Tetradecenoyl-[acp] + H2O  (cytosol)
   Genes: fmo:C4N19_12510

14. C-acyltransferase(decarboxylating, oxoacyl- and enoyl-reducing), EC 1.3.1.9, 2.3.1.86
   Myristoyl-ACP + NAD <-> NADH + 2 H+ + (2E)-Tetradecenoyl-[acp]  (cytosol)
   Genes: fmo:C4N19_06375

15. Fatty-Acid Synthase, EC 2.3.1.85, 2.3.1.86, 4.2.1.61
   R-3-hydroxypalmitoyl-acyl-carrierprotein- + 2 H+ <-> (2E)-Hexadecenoyl-[acp] + H2O  (cytosol)
   Genes: fmo:C4N19_12510

16. 2enoyl-acp reductase (c16:0), EC 1.3.1.9, 2.3.1.86
   hexadecanoyl-acp + NAD <-> NADH + H+ + (2E)-Hexadecenoyl-[acp]  (cytosol)
   Genes: fmo:C4N19_06375

17. ACCOACr, EC 6.4.1.2
   ATP + Acetyl-CoA + H2CO3 -> ADP + Phosphate + H+ + Malonyl-CoA  (cytosol)
   Genes: fmo:C4N19_05605 or fmo:C4N19_01415 or fmo:C4N19_05610 or fmo:C4N19_13370 or fmo:C4N19_01420

18. FabD, EC 2.3.1.39, 2.3.1.85, 2.3.1.86
   H+ + Malonyl-CoA + ACP <-> Malonyl-acyl-carrierprotein- + CoA  (cytosol)
   Genes: fmo:C4N19_04080

19. 3-oxo-hexanoyl-[acyl-carrier protein] synthase, EC 2.3.1.179, 2.3.1.180, 2.3.1.41
   Butyryl-ACP + Malonyl-acyl-carrierprotein- <-> CO2 + 3-Oxohexanoyl-[acp] + ACP  (cytosol)
   Genes: fmo:C4N19_04090

20. 3-Hydroxyhexanoyl-[Acyl-Carrier Protein] Reductase, EC 1.1.1.100, 2.3.1.85, 2.3.1.86
   NADP + D-3-Hydroxyhexanoyl-[acp] <-> 3-Oxohexanoyl-[acp] + NADPH  (cytosol)
   Genes: fmo:C4N19_09225 or pnl:PNK_1870

21. 3-oxoacyl-[acyl-carrier-protein] synthase, EC 2.3.1.179, 2.3.1.180, 2.3.1.41
   Myristoyl-ACP + Malonyl-acyl-carrierprotein- <-> CO2 + 3-oxohexadecanoyl-acp + ACP  (cytosol)
   Genes: fmo:C4N19_04090

22. (3R)-3-Hydroxypalmitoyl-[acyl-carrier-protein]:NADP+ oxidoreductase, EC 1.1.1.100, 2.3.1.85, 2.3.1.86
   NADP + 2 H+ + R-3-hydroxypalmitoyl-acyl-carrierprotein- <-> 3-oxohexadecanoyl-acp + NADPH  (cytosol)
   Genes: fmo:C4N19_09225 or pnl:PNK_1870

23. 3-oxo-decanoyl-[acyl-carrier protein] synthase, EC 2.3.1.179, 2.3.1.180, 2.3.1.41
   Octanoyl-ACP + Malonyl-acyl-carrierprotein- <-> CO2 + 3-oxodecanoyl-acp + ACP  (cytosol)
   Genes: fmo:C4N19_04090

24. (3R)-3-Hydroxydecanoyl-[acyl-carrier-protein]:NADP+ oxidoreductase, EC 1.1.1.100, 2.3.1.85, 2.3.1.86
   NADP + (R)-3-Hydroxydecanoyl-[acyl-carrier protein] <-> 3-oxodecanoyl-acp + NADPH + H+  (cytosol)
   Genes: fmo:C4N19_09225 or pnl:PNK_1870

25. Beta-Ketoacyl-Acp Synthetase, EC 2.3.1.179, 2.3.1.180, 2.3.1.41
   Dodecanoyl-ACP + Malonyl-acyl-carrierprotein- <-> CO2 + 3-oxotetradecanoyl-acp + ACP  (cytosol)
   Genes: fmo:C4N19_04090

26. 3-Oxo-Meristoyl-[Acyl-Carrier Protein] Reductase, EC 1.1.1.100, 2.3.1.85, 2.3.1.86
   NADP + HMA <-> 3-oxotetradecanoyl-acp + NADPH  (cytosol)
   Genes: fmo:C4N19_09225 or pnl:PNK_1870

27. 3-oxo-octanoyl-[acyl-carrier protein] synthase, EC 2.3.1.179, 2.3.1.180, 2.3.1.41
   H+ + Hexanoyl-ACP + Malonyl-acyl-carrierprotein- <-> CO2 + 3-oxooctanoyl-acp + ACP  (cytosol)
   Genes: fmo:C4N19_04090

28. (3R)-3-Hydroxyoctanoyl-[acyl-carrier-protein]:NADP+ oxidoreductase, EC 1.1.1.100, 2.3.1.85, 2.3.1.86
   NADP + (R)-3-Hydroxyoctanoyl-[acyl-carrier protein] <-> 3-oxooctanoyl-acp + NADPH + H+  (cytosol)
   Genes: fmo:C4N19_09225 or pnl:PNK_1870

29. Acetoacetyl-[Acyl-Carrier Protein] Synthase, EC 2.3.1.179, 2.3.1.180, 2.3.1.41
   Acetyl-ACP + Malonyl-acyl-carrierprotein- <-> CO2 + Acetoacetyl-ACP + ACP  (cytosol)
   Genes: fmo:C4N19_04090

30. (3R)-3-Hydroxybutanoyl-[acyl-carrier protein]:NADP+ oxidoreductase, EC 1.1.1.100, 2.3.1.85, 2.3.1.86
   NADP + (R)-3-Hydroxybutanoyl-[acyl-carrier protein] <-> Acetoacetyl-ACP + NADPH  (cytosol)
   Genes: fmo:C4N19_09225 or pnl:PNK_1870

31. 3-oxo-dodecanoyl-[acyl-carrier protein] synthase, EC 2.3.1.179, 2.3.1.180, 2.3.1.41
   Decanoyl-ACP + Malonyl-acyl-carrierprotein- <-> CO2 + 3-oxododecanoyl-acp + ACP  (cytosol)
   Genes: fmo:C4N19_04090

32. 3-Oxo-Dodecanoyl-[Acyl-Carrier Protein] Reductase, EC 1.1.1.100, 2.3.1.85, 2.3.1.86
   NADP + D-3-Hydroxydodecanoyl-[acp] <-> 3-oxododecanoyl-acp + NADPH  (cytosol)
   Genes: fmo:C4N19_09225 or pnl:PNK_1870

33. 3-Oxoacyl-[Acyl-Carrier-Protein] Synthase Homolog, EC 2.3.1.-, 2.3.1.179, 2.3.1.41
   H+ + hexadecanoyl-acp + Malonyl-acyl-carrierprotein- <-> 3-Oxostearoyl-[acp] + CO2 + ACP  (cytosol)
   Genes: fmo:C4N19_04090

34. acetyl-CoA:[acyl-carrier-protein] S-acetyltransferase, EC 2.3.1.179, 2.3.1.180, 2.3.1.38
   Acetyl-CoA + ACP <-> CoA + Acetyl-ACP  (cytosol)

Genes: fmo:C4N19_11825, bgm:CAL15_20670, fmo:C4N19_11830, fmo:C4N19_12510, fmo:C4N19_06375, fmo:C4N19_05605, fmo:C4N19_01415, fmo:C4N19_05610, fmo:C4N19_13370, fmo:C4N19_01420, fmo:C4N19_04080, fmo:C4N19_09225, pnl:PNK_1870, fmo:C4N19_04090, fmo:C4N19_04935

Subsystem: Fatty acid biosynthesis